One subsystem of Path2Models BMID000000142651, a genome-scale metabolic model of Morganella morganii subsp. morganii KT: 7 reactions and 10 genes.
The model assigns no subsystems; reactions are grouped by the KEGG pathway of their KEGG reaction, so a group may be only a fragment of its pathway. Arrows are two-way because the pipeline did not curate directions.

1. L-Glutamine amidohydrolase, EC 1.4.1.13, 1.4.7.1, 3.5.1.2, 3.5.1.38, 4.3.3.6, 6.3.5.4, 6.3.5.5
   H2O + L-glutamine zwitterion ⇌ NH4(+) + L-glutamate  (intracellular)
   Genes: MU9_1244 or MU9_2588 or MU9_486 or MU9_612

2. L-Glutamate:NADP+ oxidoreductase (deaminating), EC 1.4.1.13, 1.4.1.2, 1.4.1.3, 1.4.1.4
   H2O + NADP(+) + L-glutamate ⇌ H(+) + NH4(+) + 2-oxoglutarate + NADPH  (intracellular)
   Genes: MU9_437 or MU9_3328 or MU9_3329

3. L-glutamate:NAD+ oxidoreductase (deaminating), EC 1.4.1.2, 1.4.1.3, 1.4.1.4
   H2O + NAD(+) + L-glutamate ⇌ H(+) + NADH(2-) + NH4(+) + 2-oxoglutarate  (intracellular)
   Genes: MU9_437 or MU9_3328 or MU9_3329

4. D-Glutamine amidohydrolase, EC 3.5.1.2, 3.5.1.35, 3.5.1.38
   NH4(+) + D-glutamate ⇌ D-glutamine + H2O  (intracellular)
   Genes: MU9_1244 or MU9_2588 or MU9_486

5. glutamate racemase, EC 5.1.1.3
   L-glutamate ⇌ D-glutamate  (intracellular)
   Genes: MU9_318

6. UDP-N-acetylmuramoyl-L-alanine:D-glutamate ligase(ADP-forming), EC 6.3.2.9
   H(+) + ADP + phosphate + UDP-N-acetylmuramoyl-L-alanyl-D-glutamate(4-) ⇌ UDP-N-acetylmuramoyl-L-alaninate(3-) + ATP + D-glutamate  (intracellular)
   Genes: MU9_3060

7. UDP-N-acetylmuramate:L-alanine ligase (ADP-forming), EC 6.3.2.8
   H(+) + UDP-N-acetylmuramoyl-L-alaninate(3-) + ADP + phosphate ⇌ ATP + L-alanine zwitterion + UDP-N-acetyl-alpha-D-muramate  (intracellular)
   Genes: MU9_3057

Subsystem: D-Glutamine and D-glutamate metabolism